A KEGG organism pathway
Organism: Streptococcus pyogenes MGAS315 (serotype M3) (Prokaryotes > Bacteria > Bacilli > Streptococcus)
Genes are placed on KEGG's reference pathway by orthology. The organism may not use every step.

## Genes
  mutS.2 (SpyM3_1806): putative DNA mismatch repair protein [K03555]
  mutS.1 (SpyM3_1588): putative DNA mismatch repair protein [K07456]
  mutL (SpyM3_1805): putative DNA mismatch repair protein [K03572]
  pcrA (SpyM3_0901): putative ATP-dependent DNA helicase [K03657; EC 5.6.2.4]
  xseA (SpyM3_1156): putative exodeoxyribonuclease VII large subunit [K03601; EC 3.1.11.6]
  xseB (SpyM3_1155): putative exodeoxyribonuclease VII small subunit [K03602; EC 3.1.11.6]
  recJ (SpyM3_0639): putative single-strand DNA-specific exonuclease [K07462; EC 3.1.-.-]
  ssb.1 (SpyM3_0093): single-stranded DNA-binding protein, phage-associated [K03111]
  SpyM3_1249: putative single-strand DNA-binding protein - phage-associated [K03111]
  ssb.2 (SpyM3_1581): putative single strand DNA binding protein [K03111]
  dnaE (SpyM3_0914): putative DNA polymerase III alpha subunit [K02337; EC 2.7.7.7]
  polC (SpyM3_1687): putative DNA polymerase III alpha subunit [K03763; EC 2.7.7.7]
  dnaN (SpyM3_0002): beta subunit of DNA polymerase III [K02338; EC 2.7.7.7]
  dnaX (SpyM3_1038): DNA polymerase III gamma/tau subunits [K02343; EC 2.7.7.7]
  holA (SpyM3_1072): DNA polymerase III delta subunit [K02340; EC 2.7.7.7]
  SpyM3_0290: putative DNA polymerase III delta prime subunit [K02341; EC 2.7.7.7]
  dnaQ (SpyM3_1608): putative DNA polymerase III epsilon subunit [K02342; EC 2.7.7.7]
  lig (SpyM3_0491): putative DNA ligase [K01972; EC 6.5.1.2]

Name of this pathway: Mismatch repair - Streptococcus pyogenes MGAS315 (serotype M3)
KEGG pathway spg03430
Class: Genetic Information Processing > Replication and repair

DNA mismatch repair (MMR) is a highly conserved biological pathway that plays a key role in maintaining genomic stability. MMR corrects DNA mismatches generated during DNA replication, thereby preventing mutations from becoming permanent in dividing cells. MMR also suppresses homologous recombination and was recently shown to play a role in DNA damage signaling. Defects in MMR are associated with genome-wide instability, predisposition to certain types of cancer including HNPCC, resistance to certain chemotherapeutic agents, and abnormalities in meiosis and sterility in mammalian systems. The Escherichia coli MMR pathway has been extensively studied and is well characterized. In E. coli, the mismatch-activated MutS-MutL-ATP complex licenses MutH to incise the nearest unmethylated GATC sequence. UvrD and an exonuclease generate a gap. This gap is filled by pol III and DNA ligase. The GATC sites are then methylated by Dam. Several human MMR proteins have been identified based on their homology to E. coli MMR proteins. These include human homologs of MutS and MutL. Although E. coli MutS and MutL proteins are homodimers, human MutS and MutL homologs are heterodimers. The role of hemimethylated dGATC sites as a signal for strand discrimination is not conserved from E. coli to human. Human MMR is presumed to be nick-directed in vivo, and is thought to discriminate daughter and template strands using a strand-specific nick.
